One subsystem of Gut microbiome atlas model msp_0437c, a genome-scale metabolic model of Actinomyces oris (metagenomic species pangenome msp_0437c): 23 reactions.
The model file names no subsystems; reactions are grouped by the subsystem or pathway that their identifiers have in BiGG, VMH, KEGG or MetaCyc, so a group may be only a fragment of its pathway.

- CoA + L-2-Amino-acetoacetate -> Acetyl-CoA + Glycine in the cytosol. Succinyl-CoA:glycine C-succinyl-transferase(decarboxylating) (EC 2.3.1.29, 2.3.1.37), no gene assigned.
- Glycine + L-Arginine <-> Ornithine + Glycocyamine in the cytosol. L-Arginine:glycine amidinotransferase (EC 2.1.4.1), no gene assigned.
- H2O + Glycine + 5-10-Methylenetetrahydrofolate <-> L-Serine + Tetrahydrofolate in the cytosol. 5,10-Methylenetetrahydrofolate:glycine hydroxymethyltransferase (EC 2.1.2.1), no gene assigned.
- L-Serine -> NH3 + Pyruvate in the cytosol. L-serine ammonia-lyase (EC 4.2.1.13, 4.3.1.15, 4.3.1.17, 4.3.1.19), no gene assigned.
- L-Serine + Indoleglycerol phosphate -> H2O + L-Tryptophan + Glyceraldehyde3-phosphate in the cytosol. L-Serine hydro-lyase (adding indoleglycerol-phosphate) (EC 4.2.1.20), no gene assigned.
- L-Serine + CDP-diacylglycerol -> CMP + H+ + ps_BS in the cytosol. CDPdiacylglycerol:L-serine 3-O-phosphatidyltransferase (EC 2.7.8.8), no gene assigned.
- Tetrahydrofolate + S-Aminomethyldihydrolipoylprotein <-> NH3 + 5-10-Methylenetetrahydrofolate + Dihydrolipolprotein in the cytosol. S-aminomethyldihydrolipoylprotein:(6S)-tetrahydrofolate (EC 2.1.2.10), no gene assigned.
- NAD + Dihydrolipolprotein <-> NADH + H+ + Lipoylprotein in the cytosol. dihydrolipoylprotein:NAD+ oxidoreductase (EC 1.8.1.4), no gene assigned.
- Glycine + H+ + Lipoylprotein -> CO2 + S-Aminomethyldihydrolipoylprotein in the cytosol. glycine:lipoylprotein oxidoreductase (decarboxylating and (EC 1.4.4.2), no gene assigned.
- ATP + L-Aspartate + H+ <-> ADP + 4-Phospho-L-aspartate in the cytosol. ATP:L-aspartate 4-phosphotransferase (EC 2.7.2.4), no gene assigned.
- NADP + Phosphate + L-Aspartate4-semialdehyde <-> NADPH + 4-Phospho-L-aspartate in the cytosol. L-Aspartate-4-semialdehyde:NADP+ oxidoreductase (phosphorylating) (EC 1.2.1.11), no gene assigned.
- H2O + phosphoserine -> Phosphate + L-Serine + H+ in the cytosol. L-O-Phosphoserine phosphohydrolase (EC 3.1.3.3), no gene assigned.
- H2O + O2 + Sarcosine -> H2O2 + Glycine + Formaldehyde in the cytosol. Sarcosine:oxygen oxidoreductase (demethylating) (EC 1.5.3.1), no gene assigned.
- NADH + H+ + L-2-Amino-acetoacetate -> NAD + L-Threonine in the cytosol. L-Threonine:NAD+ oxidoreductase (EC 1.1.1.103), no gene assigned.
- L-Threonine -> NH3 + 2-Oxobutyrate in the cytosol. L-threonine ammonia-lyase (EC 4.3.1.19), no gene assigned.
- ATP + L-Homoserine -> ADP + O-Phospho-L-homoserine in the cytosol. ATP:L-homoserine O-phosphotransferase (EC 2.7.1.39), no gene assigned.
- H2O + O-Phospho-L-homoserine -> Phosphate + H+ + L-Threonine in the cytosol. O-Phospho-L-homoserine phospho-lyase (adding water) (EC 4.2.3.1, 4.2.99.2), no gene assigned.
- H2O + NAD + Betaine aldehyde -> NADH + 2 H+ + BET in the cytosol. p-cumic alcohol:NAD+ oxidoreductase (EC 1.2.1.8), no gene assigned.
- H2O + NADP + Betaine aldehyde -> NADPH + 2 H+ + BET in the cytosol. p-Cumic alcohol:NADP+ oxidoreductase (EC 1.2.1.8), no gene assigned.
- NADH + H+ + 3-Phosphonooxypyruvate -> NAD + 3-Phosphoglycerate in the cytosol. 3-Phospho-D-glycerate:NAD+ 2-oxidoreductase (EC 1.1.1.95), no gene assigned.
- 2-Oxoglutarate + phosphoserine <-> L-Glutamate + 3-Phosphonooxypyruvate in the cytosol. 3-Phosphoserine:2-oxoglutarate aminotransferase (EC 2.6.1.52), no gene assigned.
- L-Glutamate + L-Aspartate4-semialdehyde <-> 2-Oxoglutarate + L-2,4-Diaminobutyrate in the cytosol. L-2,4-diaminobutyrate:2-oxoglutarate 4-aminotransferase (EC 2.6.1.76), no gene assigned.
- H+ + L-2,4-Diaminobutyrate -> CO2 + 1,3-Propanediamine in the cytosol. L-2,4-diaminobutanoate carboxy-lyase (EC 4.1.1.86), no gene assigned.

Subsystem: Glycine, serine and threonine metabolism